A KEGG organism pathway
Organism: Thermococcus sp. P6 (Prokaryotes > Archaea > Methanobacteriota > Thermococcus)
Genes are placed on KEGG's reference pathway by orthology. The organism may not use every step.

Genes
* secE (A3L12_02005): preprotein translocase subunit SecE [K07342]
* A3L12_06490: AAA family ATPase [K13525]
* A3L12_06590: AAA family ATPase [K13525]
* A3L12_06495: heat-shock protein [K13993]
* A3L12_01785: translation initiation factor IF-2 subunit alpha [K03237]

This pathway is Protein processing in endoplasmic reticulum - Thermococcus sp. P6.
KEGG pathway thy04141
Class: Genetic Information Processing > Folding, sorting and degradation
